Glycerophospholipid metabolism in Escherichia coli KTE103 (part 1 of 2)
Subsystem of AGORA2 Escherichia coli KTE103, a genome-scale metabolic model of Escherichia coli KTE103, version 2.01. It holds 203 reactions and 72 genes.

- 2-Acyl-1-(1-Alkenyl)-Sn-Glycero-3-Phosphate + H2O ⇌ 1-Alkenyl-2-acylglycerol + 2 H+ + phosphate in the cytosol. 2-Acyl-1-(1-alkenyl)-sn-glycero-3-phosphate hydrolase, encoded by WP_001299673.1.
- 1-Alkenyl-2-acylglycerol + CDPcholine ⇌ Choline plasmalogen + CMP + H+ in the cytosol. CDPcholine:1-alkenyl-2-acylglycerol cholinephosphotransferase, encoded by WP_001326708.1.
- 1-alkyl-sn-glycerol 3-phosphate(1-) + Acetyl-CoA + H+ ⇌ 2-Acetyl-1-alkyl-sn-glycero-3-phosphate + CoA in the cytosol. Acetyl-CoA:1-alkyl-sn-glycero-3-phosphate 2-O-acetyltransferase, encoded by A1WQ_RS12160 or WP_000989419.1.
- 14-methyl-hexa-decanoyl-ACP + CoA ⇌ acyl carrier protein + fa12coa,Anteiso-C17:0 CoA Anteisoheptadecanoyl-CoA in the cytosol. 14-methyl-hexa-decanoyl-ACP[acyl-carrier-protein] transferase (EC 2.3.1.180), encoded by A1WQ_RS15660. MetaNetX MNXR53361.
- 2-methylbutanoyl-CoA(4-) + acyl carrier protein ⇌ 2-methylbutanoyl-ACP,2-methylbutyryl-ACP + CoA in the cytosol. 2-methylbutanoyl-CoA[acyl-carrier-protein] transferase (EC 2.3.1.180), encoded by A1WQ_RS15660. MetaNetX MNXR53357.
- 12-methyl-tetra-decanoyl-ACP + CoA ⇌ acyl carrier protein + fa4coa,Anteiso-C15:0 CoA Anteisopentadecanoyl-CoA in the cytosol. 12-methyl-tetra-decanoyl-ACP[acyl-carrier-protein] transferase (EC 2.3.1.180), encoded by A1WQ_RS15660. MetaNetX MNXR53360.
- acyl carrier protein + isobutyryl-CoA(4-) ⇌ 2-methylpropionyl-ACP,isobutyryl-ACP + CoA in the cytosol. 2-methylpropionyl-CoA[acyl-carrier-protein] transferase (EC 2.3.1.180), encoded by A1WQ_RS15660. MetaNetX MNXR53359.
- 14-methyl-pentadecanoyl-ACP + CoA ⇌ acyl carrier protein + fa6coa,Iso-C16:0 CoA Isohexadecanoyl-CoA in the cytosol. 14-methyl-pentadecanoyl-ACP[acyl-carrier-protein] transferase (EC 2.3.1.180), encoded by A1WQ_RS15660. MetaNetX MNXR53365.
- 15-methyl-hexa-decanoyl-ACP + CoA ⇌ acyl carrier protein + fa11coa, Iso-C17:0 CoA Isoheptadecanoyl-CoA in the cytosol. 15-methyl-hexa-decanoyl-ACP[acyl-carrier-protein] transferase (EC 2.3.1.180), encoded by A1WQ_RS15660. MetaNetX MNXR53363.
- 13-methyl-tetra-decanoyl-ACP + CoA ⇌ acyl carrier protein + fa3coa,Iso-C15:0 CoA Isopentadecanoyl-CoA in the cytosol. 13-methyl-tetra-decanoyl-ACP[acyl-carrier-protein] transferase (EC 2.3.1.180), encoded by A1WQ_RS15660. MetaNetX MNXR53362.
- 12-methyl-tridecanoyl-ACP + CoA ⇌ acyl carrier protein + fa1coa,Iso-C14:0 CoA Isotetradecanoyl-CoA in the cytosol. 12-methyl-tridecanoyl-ACP[acyl-carrier-protein] transferase (EC 2.3.1.180), encoded by A1WQ_RS15660. MetaNetX MNXR53364.
- acyl carrier protein + Isovaleryl-CoA ⇌ 3-methylbutanoyl-ACP,isovaleryl-ACP + CoA in the cytosol. 3-methylbutanoyl-CoA[acyl-carrier-protein] transferase (EC 2.3.1.180), encoded by A1WQ_RS15660. MetaNetX MNXR53358.
- CoA + Palmitoyl-ACP (n-C16:0ACP) ⇌ acyl carrier protein + Palmitoyl-CoA (n-C16:0CoA) in the cytosol. hexadecanoyl-ACP[acyl-carrier-protein] transferase (EC 2.3.1.180), encoded by A1WQ_RS15660. MetaNetX MNXR78083.
- CoA + Octadecanoyl-ACP (n-C18:0ACP) ⇌ acyl carrier protein + Stearoyl-CoA (n-C18:0CoA) in the cytosol. stearyl-ACP[acyl-carrier-protein] transferase (EC 2.3.1.180), encoded by A1WQ_RS15660. MetaNetX MNXR53368.
- CoA + Myristoyl-ACP (n-C14:0ACP) ⇌ acyl carrier protein + Tetradecanoyl-CoA (n-C14:0CoA) in the cytosol. tetradecanoyl-ACP[acyl-carrier-protein] transferase (EC 2.3.1.180), encoded by A1WQ_RS15660. MetaNetX MNXR53366.
- 1-tetradecanoyl-sn-glycerol 3-phosphate + Tetradecanoyl-CoA (n-C14:0CoA) → CoA + 1,2-ditetradecanoyl-sn-glycerol 3-phosphate in the cytosol. myristoyl-1-acylglycerol-3-phosphate O-acyltransferase (EC 2.3.1.51), encoded by WP_000965722.1 or A1WQ_RS04880. MetaNetX MNXR94333.
- CTP + H+ + 1,2-ditetradecanoyl-sn-glycerol 3-phosphate → CDP-1,2-ditetradecanoylglycerol + Diphosphate in the cytosol. CDP-diacylglycerol synthetase (n-C14:0) (EC 2.7.7.41), encoded by A1WQ_RS20060 or A1WQ_RS13645 or WP_000922446.1. MetaNetX MNXR82152.
- CDP-1,2-ditetradecanoylglycerol + H2O → CMP + 2 H+ + 1,2-ditetradecanoyl-sn-glycerol 3-phosphate in the cytosol. CDP-Diacylglycerol pyrophostatase (n-C14:0) (EC 3.6.1.26), encoded by A1WQ_RS23420 or WP_001326656.1. MetaNetX MNXR81884.
- CDP-1,2-ditetradecanoylglycerol + Glycerol 3-phosphate → CMP + H+ + Phosphatidylglycerophosphate (ditetradecanoyl, n-C14:0) in the cytosol. Phosphatidylglycerol synthase (n-C14:0) (EC 2.7.8.5), encoded by A1WQ_RS11345 or A1WQ_RS13650 or WP_001160187.1. MetaNetX MNXR69693.
- H2O + Phosphatidylglycerophosphate (ditetradecanoyl, n-C14:0) → Phosphatidylglycerol (ditetradecanoyl, n-C14:0) + phosphate in the cytosol. phosphatidylglycerol phosphate phosphatase (n-C14:0) (EC 3.1.3.27), encoded by (WP_000154044.1 or A1WQ_RS19115) or (A1WQ_RS14410 or WP_001256538.1). MetaNetX MNXR94243.
- 2 Phosphatidylglycerol (ditetradecanoyl, n-C14:0) ⇌ cardiolipin (tetratetradecanoyl, n-C14:0) + Glycerol in the cytosol. myristoyl-cardiolipin synthase (EC 2.7.8.-), encoded by A1WQ_RS14615 or A1WQ_RS17120. MetaNetX MNXR94338.
- 2 Phosphatidylglycerol (dihexadecanoyl, n-C16:0) ⇌ cardiolipin (tetrahexadecanoyl, n-C16:0) + Glycerol in the cytosol. palmitoyl-cardiolipin synthase (EC 2.7.8.-), encoded by A1WQ_RS17120 or A1WQ_RS14615. MetaNetX MNXR80553.
- 2 Phosphatidylglycerol (dioctadecanoyl, n-C18:0) ⇌ cardiolipin (tetraoctadecanoyl, n-C18:0) + Glycerol in the cytosol. stearoyl-cardiolipin synthase (EC 2.7.8.-), encoded by A1WQ_RS14615 or A1WQ_RS17120. MetaNetX MNXR80555.
- 2 Phosphatidylglycerol (12-methyl-tetradecanoyl, anteiso-C15) ⇌ cardiolipin (12-methyl-tetradecanoyl, anteiso-C15) + Glycerol in the cytosol. anteisopentadecanoyl-cardiolipin synthase (EC 2.7.8.-), encoded by A1WQ_RS17120 or A1WQ_RS14615. MetaNetX MNXR80560.
- 2 Phosphatidylglycerol (14-methyl-hexadecanoyl, anteiso-C17) ⇌ cardiolipin (14-methyl-hexadecanoyl, anteiso-C17) + Glycerol in the cytosol. anteisoheptadecanoyl-cardiolipin synthase (EC 2.7.8.-), encoded by A1WQ_RS14615 or A1WQ_RS17120. MetaNetX MNXR80557.
- 2 Phosphatidylglycerol (12-methyltridecanoyl, iso-C14) ⇌ cardiolipin (12-methyl-tridecanoyl, iso-C14) + Glycerol in the cytosol. isotetradecanoyl-cardiolipin synthase (EC 2.7.8.-), encoded by A1WQ_RS14615 or A1WQ_RS17120. MetaNetX MNXR80558.
- 2 Phosphatidylglycerol (13-methyltetradecanoyl, iso-C15) ⇌ cardiolipin (13-methyl-tetradecanoyl, iso-C15) + Glycerol in the cytosol. isopentadecanoyl-cardiolipin synthase (EC 2.7.8.-), encoded by A1WQ_RS17120 or A1WQ_RS14615. MetaNetX MNXR80559.
- 2 Phosphatidylglycerol (14-methylpentadecanoyl, iso-C16) ⇌ cardiolipin (14-methyl-pentadecanoyl, iso-C16) + Glycerol in the cytosol. isohexadecanoyl-cardiolipin synthase (EC 2.7.8.-), encoded by A1WQ_RS14615 or A1WQ_RS17120. MetaNetX MNXR80561.
- 2 Phosphatidylglycerol (15-methyl-hexadecanoyl, iso-C17) ⇌ cardiolipin (15-methyl-hexadecanoyl, iso-C17) + Glycerol in the cytosol. isoheptadecanoyl-cardiolipin synthase (EC 2.7.8.-), encoded by A1WQ_RS17120 or A1WQ_RS14615. MetaNetX MNXR80556.
- Glycerol + NAD+ → glycerone + H+ + NADH in the cytosol. Glycerol dehydrogenase (EC 1.1.1.6), encoded by (A1WQ_RS23285 or A1WQ_RS18015 or WP_000374004.1) or (A1WQ_RS23285 or WP_000374004.1 or A1WQ_RS18015). MetaNetX MNXR69172.
- ATP + Glycerol → ADP + Glycerol 3-phosphate + H+ in the cytosol. Glycerol Kinase (EC 2.7.1.30), encoded by WP_000136788.1 or A1WQ_RS23380. Rhea 21647; KEGG R00847; MetaNetX MNXR100348.
- Dodecanoyl-ACP (n-C12:0ACP) + Glycerol 3-phosphate → 1-acyl-sn-glycerol 3-phosphate(2-) + acyl carrier protein in the cytosol. glycerol-3-phosphate acyltransferase (C12:0) (EC 2.3.1.15), encoded by (A1WQ_RS22815 or WP_001272796.1) or (A1WQ_RS15670 and A1WQ_RS04690). MetaNetX MNXR55513.
- 1-acyl-sn-glycerol 3-phosphate(2-) + Dodecanoyl-ACP (n-C12:0ACP) → acyl carrier protein + 1,2-didodecanoyl-sn-glycerol 3-phosphate in the cytosol. 1-tetradecanoyl-sn-glycerol 3-phosphate O-acyltransferase (n-C12:0) (EC 2.3.1.51), encoded by A1WQ_RS04880 or WP_000965722.1. MetaNetX MNXR68311.
- CTP + H+ + 1,2-didodecanoyl-sn-glycerol 3-phosphate → CDP-1,2-didodecanoylglycerol + Diphosphate in the cytosol. CDP-diacylglycerol synthetase (n-C12:0) (EC 2.7.7.41), encoded by A1WQ_RS20060 or A1WQ_RS13645 or WP_000922446.1. MetaNetX MNXR68647.
- CDP-1,2-didodecanoylglycerol + H2O → CMP + 2 H+ + 1,2-didodecanoyl-sn-glycerol 3-phosphate in the cytosol. CDP-Diacylglycerol pyrophostatase (n-C12:0) (EC 3.6.1.26), encoded by WP_001326656.1 or A1WQ_RS23420. MetaNetX MNXR68488.
- CDP-1,2-didodecanoylglycerol + Glycerol 3-phosphate → CMP + H+ + Phosphatidylglycerophosphate (didodecanoyl, n-C12:0) in the cytosol. Phosphatidylglycerol synthase (n-C12:0) (EC 2.7.8.5), encoded by A1WQ_RS11345 or WP_001160187.1 or A1WQ_RS13650. MetaNetX MNXR69692.
- H2O + Phosphatidylglycerophosphate (didodecanoyl, n-C12:0) → Phosphatidylglycerol (didodecanoyl, n-C12:0) + phosphate in the cytosol. phosphatidylglycerol phosphate phosphatase (n-C14:0) (EC 3.1.3.27), encoded by (WP_000154044.1 or A1WQ_RS19115) or (A1WQ_RS14410 or WP_001256538.1). MetaNetX MNXR69680.
- CDP-1,2-didodecanoylglycerol + L-serine → CMP + H+ + phosphatidylserine (didodecanoyl, n-C12:0) in the cytosol. Phosphatidylserine syntase (n-C12:0) (EC 2.7.8.8), encoded by A1WQ_RS07150. MetaNetX MNXR69812.
- H+ + phosphatidylserine (didodecanoyl, n-C12:0) → CO2 + phosphatidylethanolamine (didodecanoyl, n-C12:0) in the cytosol. Phosphatidylserine decarboxylase (n-C12:0) (EC 4.1.1.65), encoded by A1WQ_RS22200. MetaNetX MNXR84034.
- 1-acyl-sn-glycerol 3-phosphate(2-) + H2O → laurate + Glycerol 3-phosphate + H+ in the cytosol. Lysophospholipase L1 (2-acylglycerophosphotidate, n-C12:0) (EC 3.1.1.5), encoded by A1WQ_RS01060 or WP_000487640.1. MetaNetX MNXR3269.
- Glycerol 3-phosphate + Myristoyl-ACP (n-C14:0ACP) → 1-tetradecanoyl-sn-glycerol 3-phosphate + acyl carrier protein in the cytosol. glycerol-3-phosphate acyltransferase (C14:0) (EC 2.3.1.15), encoded by (WP_001272796.1 or A1WQ_RS22815) or (A1WQ_RS04690 and A1WQ_RS15670). MetaNetX MNXR69065.
- 1-tetradecanoyl-sn-glycerol 3-phosphate + Myristoyl-ACP (n-C14:0ACP) → acyl carrier protein + 1,2-ditetradecanoyl-sn-glycerol 3-phosphate in the cytosol. 1-tetradecanoyl-sn-glycerol 3-phosphate O-acyltransferase (n-C14:0) (EC 2.3.1.51), encoded by A1WQ_RS04880 or WP_000965722.1. MetaNetX MNXR81582.
- 1-tetradecanoyl-sn-glycerol 3-phosphate + H2O → Glycerol 3-phosphate + H+ + tetradecanoate (n-C14:0) in the cytosol. Lysophospholipase L1 (2-acylglycerophosphotidate, n-C14:0) (EC 3.1.1.5), encoded by A1WQ_RS01060 or WP_000487640.1. MetaNetX MNXR3270.
- Glycerol 3-phosphate + cis-tetradec-7-enoyl-[acyl-carrier protein] (n-C14:1) → 1-tetradec-7-enoyl-sn-glycerol 3-phosphate + acyl carrier protein in the cytosol. glycerol-3-phosphate acyltransferase (C14:1) (EC 2.3.1.15), encoded by (A1WQ_RS22815 or WP_001272796.1) or (A1WQ_RS04690 and A1WQ_RS15670). MetaNetX MNXR69066.
- 1-tetradec-7-enoyl-sn-glycerol 3-phosphate + cis-tetradec-7-enoyl-[acyl-carrier protein] (n-C14:1) → acyl carrier protein + 1,2-ditetradec-7-enoyl-sn-glycerol 3-phosphate in the cytosol. 1-tetradec-7-enoyl-sn-glycerol 3-phosphate O-acyltransferase (n-C14:1) (EC 2.3.1.51), encoded by WP_000965722.1 or A1WQ_RS04880. MetaNetX MNXR68313.
- CTP + H+ + 1,2-ditetradec-7-enoyl-sn-glycerol 3-phosphate → CDP-1,2-ditetradec-7-enoylglycerol + Diphosphate in the cytosol. CDP-diacylglycerol synthetase (n-C14:1) (EC 2.7.7.41), encoded by A1WQ_RS20060 or WP_000922446.1 or A1WQ_RS13645. MetaNetX MNXR68649.
- CDP-1,2-ditetradec-7-enoylglycerol + H2O → CMP + 2 H+ + 1,2-ditetradec-7-enoyl-sn-glycerol 3-phosphate in the cytosol. CDP-Diacylglycerol pyrophostatase (n-C14:1) (EC 3.6.1.26), encoded by A1WQ_RS23420 or WP_001326656.1. MetaNetX MNXR68490.
- CDP-1,2-ditetradec-7-enoylglycerol + Glycerol 3-phosphate → CMP + H+ + Phosphatidylglycerophosphate (ditetradec-7-enoyl, n-C14:1) in the cytosol. Phosphatidylglycerol synthase (n-C14:1) (EC 2.7.8.5), encoded by A1WQ_RS13650 or WP_001160187.1 or A1WQ_RS11345. MetaNetX MNXR69694.
- H2O + Phosphatidylglycerophosphate (ditetradec-7-enoyl, n-C14:1) → Phosphatidylglycerol (ditetradec-7-enoyl, n-C14:1) + phosphate in the cytosol. phosphatidylglycerol phosphate phosphatase (n-C14:1) (EC 3.1.3.27), encoded by (A1WQ_RS19115 or WP_000154044.1) or (A1WQ_RS14410 or WP_001256538.1). MetaNetX MNXR94244.
- CDP-1,2-ditetradec-7-enoylglycerol + L-serine → CMP + H+ + phosphatidylserine (ditetradec-7-enoyl, n-C14:1) in the cytosol. Phosphatidylserine syntase (n-C14:1) (EC 2.7.8.8), encoded by A1WQ_RS07150. MetaNetX MNXR69814.
- H+ + phosphatidylserine (ditetradec-7-enoyl, n-C14:1) → CO2 + phosphatidylethanolamine (ditetradec-7-enoyl, n-C14:1) in the cytosol. Phosphatidylserine decarboxylase (n-C14:1) (EC 4.1.1.65), encoded by A1WQ_RS22200. MetaNetX MNXR94266.
- 1-tetradec-7-enoyl-sn-glycerol 3-phosphate + H2O → Glycerol 3-phosphate + H+ + tetradecenoate (n-C14:1) in the cytosol. Lysophospholipase L1 (2-acylglycerophosphotidate, n-C14:1) (EC 3.1.1.5), encoded by A1WQ_RS01060 or WP_000487640.1. MetaNetX MNXR69333.
- Glycerol 3-phosphate + Palmitoyl-ACP (n-C16:0ACP) → 1-hexadecanoyl-sn-glycerol 3-phosphate + acyl carrier protein in the cytosol. glycerol-3-phosphate acyltransferase (C16:0) (EC 2.3.1.15), encoded by (A1WQ_RS22815 or WP_001272796.1) or (A1WQ_RS15670 and A1WQ_RS04690). MetaNetX MNXR69067.
- 1-hexadecanoyl-sn-glycerol 3-phosphate + Palmitoyl-CoA (n-C16:0CoA) → CoA + 1,2-dihexadecanoyl-sn-glycerol 3-phosphate in the cytosol. palmitoyl-1-acylglycerol-3-phosphate O-acyltransferase (EC 2.3.1.51), encoded by A1WQ_RS04880 or WP_000965722.1. MetaNetX MNXR94332.
- CTP + H+ + 1,2-dihexadecanoyl-sn-glycerol 3-phosphate → CDP-1,2-dihexadecanoylglycerol + Diphosphate in the cytosol. CDP-diacylglycerol synthetase (n-C16:0) (EC 2.7.7.41), encoded by WP_000922446.1 or A1WQ_RS13645 or A1WQ_RS20060. MetaNetX MNXR82153.
- CDP-1,2-dihexadecanoylglycerol + H2O → CMP + 2 H+ + 1,2-dihexadecanoyl-sn-glycerol 3-phosphate in the cytosol. CDP-Diacylglycerol pyrophostatase (n-C16:0) (EC 3.6.1.26), encoded by A1WQ_RS23420 or WP_001326656.1. MetaNetX MNXR81885.
- CDP-1,2-dihexadecanoylglycerol + Glycerol 3-phosphate → CMP + H+ + Phosphatidylglycerophosphate (dihexadecanoyl, n-C16:0) in the cytosol. Phosphatidylglycerol synthase (n-C16:0) (EC 2.7.8.5), encoded by A1WQ_RS11345 or A1WQ_RS13650 or WP_001160187.1. MetaNetX MNXR69695.
- H2O + Phosphatidylglycerophosphate (dihexadecanoyl, n-C16:0) → Phosphatidylglycerol (dihexadecanoyl, n-C16:0) + phosphate in the cytosol. phosphatidylglycerol phosphate phosphatase (n-C16:0) (EC 3.1.3.27), encoded by (A1WQ_RS19115 or WP_000154044.1) or (WP_001256538.1 or A1WQ_RS14410). MetaNetX MNXR69683.
- CDP-1,2-dihexadecanoylglycerol + L-serine → CMP + H+ + phosphatidylserine (dihexadecanoyl, n-C16:0) in the cytosol. Phosphatidylserine syntase (n-C16:0) (EC 2.7.8.8), encoded by A1WQ_RS07150. MetaNetX MNXR69815.
- H+ + phosphatidylserine (dihexadecanoyl, n-C16:0) → CO2 + phosphatidylethanolamine (dihexadecanoyl, n-C16:0) in the cytosol. Phosphatidylserine decarboxylase (n-C16:0) (EC 4.1.1.65), encoded by A1WQ_RS22200. MetaNetX MNXR69804.
- 1-hexadecanoyl-sn-glycerol 3-phosphate + Palmitoyl-ACP (n-C16:0ACP) → acyl carrier protein + 1,2-dihexadecanoyl-sn-glycerol 3-phosphate in the cytosol. 1-hexadecanoyl-sn-glycerol 3-phosphate O-acyltransferase (n-C16:0) (EC 2.3.1.51), encoded by A1WQ_RS04880 or WP_000965722.1. MetaNetX MNXR81583.
- 1-hexadecanoyl-sn-glycerol 3-phosphate + H2O → Glycerol 3-phosphate + H+ + Hexadecanoate (n-C16:0) in the cytosol. Lysophospholipase L1 (2-acylglycerophosphotidate, n-C16:0) (EC 3.1.1.5), encoded by WP_000487640.1 or A1WQ_RS01060. MetaNetX MNXR69334.
- Glycerol 3-phosphate + cis-hexadec-9-enoyl-[acyl-carrier protein] (n-C16:1) → 1-hexadec-9-enoyl-sn-glycerol 3-phosphate + acyl carrier protein in the cytosol. glycerol-3-phosphate acyltransferase (C16:1) (EC 2.3.1.15), encoded by (WP_001272796.1 or A1WQ_RS22815) or (A1WQ_RS04690 and A1WQ_RS15670). MetaNetX MNXR82925.
- 1-hexadec-9-enoyl-sn-glycerol 3-phosphate + cis-hexadec-9-enoyl-[acyl-carrier protein] (n-C16:1) → acyl carrier protein + 1,2-dihexadec-9-enoyl-sn-glycerol 3-phosphate in the cytosol. 1-hexadec-7-enoyl-sn-glycerol 3-phosphate O-acyltransferase (n-C16:1) (EC 2.3.1.51), encoded by WP_000965722.1 or A1WQ_RS04880. MetaNetX MNXR81585.
- CTP + H+ + 1,2-dihexadec-9-enoyl-sn-glycerol 3-phosphate → CDP-1,2-dihexadec-9-enoylglycerol + Diphosphate in the cytosol. CDP-diacylglycerol synthetase (n-C16:1) (EC 2.7.7.41), encoded by A1WQ_RS20060 or WP_000922446.1 or A1WQ_RS13645. MetaNetX MNXR68652.
- CDP-1,2-dihexadec-9-enoylglycerol + H2O → CMP + 2 H+ + 1,2-dihexadec-9-enoyl-sn-glycerol 3-phosphate in the cytosol. CDP-Diacylglycerol pyrophostatase (n-C16:1) (EC 3.6.1.26), encoded by WP_001326656.1 or A1WQ_RS23420. MetaNetX MNXR68493.
- CDP-1,2-dihexadec-9-enoylglycerol + Glycerol 3-phosphate → CMP + H+ + Phosphatidylglycerophosphate (dihexadec-9-enoyl, n-C16:1) in the cytosol. Phosphatidylglycerol synthase (n-C16:1) (EC 2.7.8.5), encoded by A1WQ_RS13650 or WP_001160187.1 or A1WQ_RS11345. MetaNetX MNXR69697.
- H2O + Phosphatidylglycerophosphate (dihexadec-9-enoyl, n-C16:1) → Phosphatidylglycerol (dihexadec-9-enoyl, n-C16:1) + phosphate in the cytosol. phosphatidylglycerol phosphate phosphatase (n-C16:1) (EC 3.1.3.27), encoded by (A1WQ_RS19115 or WP_000154044.1) or (A1WQ_RS14410 or WP_001256538.1). MetaNetX MNXR69685.
- CDP-1,2-dihexadec-9-enoylglycerol + L-serine → CMP + H+ + phosphatidylserine (dihexadec-9-enoyl, n-C16:1) in the cytosol. Phosphatidylserine syntase (n-C16:1) (EC 2.7.8.8), encoded by A1WQ_RS07150. MetaNetX MNXR69816.
- H+ + phosphatidylserine (dihexadec-9-enoyl, n-C16:1) → CO2 + phosphatidylethanolamine (dihexadec-9enoyl, n-C16:1) in the cytosol. Phosphatidylserine decarboxylase (n-C16:1) (EC 4.1.1.65), encoded by A1WQ_RS22200. MetaNetX MNXR84036.
- 1-hexadec-9-enoyl-sn-glycerol 3-phosphate + H2O → Glycerol 3-phosphate + H+ + Hexadecenoate (n-C16:1) in the cytosol. Lysophospholipase L1 (2-acylglycerophosphotidate, n-C16:1) (EC 3.1.1.5), encoded by WP_000487640.1 or A1WQ_RS01060. MetaNetX MNXR80380.
- Glycerol 3-phosphate + Octadecanoyl-ACP (n-C18:0ACP) → 1-octadecanoyl-sn-glycerol 3-phosphate + acyl carrier protein in the cytosol. glycerol-3-phosphate acyltransferase (C18:0) (EC 2.3.1.15), encoded by (A1WQ_RS22815 or WP_001272796.1) or (A1WQ_RS15670 and A1WQ_RS04690). MetaNetX MNXR82926.
- 1-octadecanoyl-sn-glycerol 3-phosphate + Stearoyl-CoA (n-C18:0CoA) → CoA + 1,2-dioctadecanoyl-sn-glycerol 3-phosphate in the cytosol. stearoyl-1-acylglycerol-3-phosphate O-acyltransferase (EC 2.3.1.51), encoded by A1WQ_RS04880 or WP_000965722.1. MetaNetX MNXR94334.
- CTP + H+ + 1,2-dioctadecanoyl-sn-glycerol 3-phosphate → CDP-1,2-dioctadecanoylglycerol + Diphosphate in the cytosol. CDP-diacylglycerol synthetase (n-C18:0) (EC 2.7.7.41), encoded by A1WQ_RS13645 or WP_000922446.1 or A1WQ_RS20060. MetaNetX MNXR82154.
- CDP-1,2-dioctadecanoylglycerol + H2O → CMP + 2 H+ + 1,2-dioctadecanoyl-sn-glycerol 3-phosphate in the cytosol. CDP-Diacylglycerol pyrophostatase (n-C18:0) (EC 3.6.1.26), encoded by A1WQ_RS23420 or WP_001326656.1. MetaNetX MNXR81886.
- CDP-1,2-dioctadecanoylglycerol + Glycerol 3-phosphate → CMP + H+ + Phosphatidylglycerophosphate (dioctadecanoyl, n-C18:0) in the cytosol. Phosphatidylglycerol synthase (n-C18:0) (EC 2.7.8.5), encoded by A1WQ_RS11345 or A1WQ_RS13650 or WP_001160187.1. MetaNetX MNXR69698.
- H2O + Phosphatidylglycerophosphate (dioctadecanoyl, n-C18:0) → Phosphatidylglycerol (dioctadecanoyl, n-C18:0) + phosphate in the cytosol. phosphatidylglycerol phosphate phosphatase (n-C18:0) (EC 3.1.3.27), encoded by (WP_000154044.1 or A1WQ_RS19115) or (A1WQ_RS14410 or WP_001256538.1). MetaNetX MNXR69686.
- CDP-1,2-dioctadecanoylglycerol + L-serine → CMP + H+ + phosphatidylserine (dioctadecanoyl, n-C18:0) in the cytosol. Phosphatidylserine syntase (n-C18:0) (EC 2.7.8.8), encoded by A1WQ_RS07150. MetaNetX MNXR69817.
- H+ + phosphatidylserine (dioctadecanoyl, n-C18:0) → CO2 + phosphatidylethanolamine (dioctadecanoyl, n-C18:0) in the cytosol. Phosphatidylserine decarboxylase (n-C18:0) (EC 4.1.1.65), encoded by A1WQ_RS22200. MetaNetX MNXR69806.
- 1-octadecanoyl-sn-glycerol 3-phosphate + Octadecanoyl-ACP (n-C18:0ACP) → acyl carrier protein + 1,2-dioctadecanoyl-sn-glycerol 3-phosphate in the cytosol. 1-octadecanoyl-sn-glycerol 3-phosphate O-acyltransferase (n-C18:0) (EC 2.3.1.51), encoded by WP_000965722.1 or A1WQ_RS04880. MetaNetX MNXR81586.
- 1-octadecanoyl-sn-glycerol 3-phosphate + H2O → Glycerol 3-phosphate + H+ + octadecanoate (n-C18:0) in the cytosol. Lysophospholipase L1 (2-acylglycerophosphotidate, n-C18:0) (EC 3.1.1.5), encoded by A1WQ_RS01060 or WP_000487640.1. MetaNetX MNXR69336.
- Glycerol 3-phosphate + cis-octadec-11-enoyl-[acyl-carrier protein] (n-C18:1) → 1-octadec-11-enoyl-sn-glycerol 3-phosphate + acyl carrier protein in the cytosol. glycerol-3-phosphate acyltransferase (C18:1) (EC 2.3.1.15), encoded by (A1WQ_RS22815 or WP_001272796.1) or (A1WQ_RS15670 and A1WQ_RS04690). MetaNetX MNXR82928.
- 1-octadec-11-enoyl-sn-glycerol 3-phosphate + cis-octadec-11-enoyl-[acyl-carrier protein] (n-C18:1) → acyl carrier protein + 1,2-dioctadec-11-enoyl-sn-glycerol 3-phosphate in the cytosol. 1-octadec-7-enoyl-sn-glycerol 3-phosphate O-acyltransferase (n-C18:1) (EC 2.3.1.51), encoded by WP_000965722.1 or A1WQ_RS04880. MetaNetX MNXR81588.
- CTP + H+ + 1,2-dioctadec-11-enoyl-sn-glycerol 3-phosphate → CDP-1,2-dioctadec-11-enoylglycerol + Diphosphate in the cytosol. CDP-diacylglycerol synthetase (n-C18:1) (EC 2.7.7.41), encoded by WP_000922446.1 or A1WQ_RS13645 or A1WQ_RS20060. MetaNetX MNXR68654.
- CDP-1,2-dioctadec-11-enoylglycerol + H2O → CMP + 2 H+ + 1,2-dioctadec-11-enoyl-sn-glycerol 3-phosphate in the cytosol. CDP-Diacylglycerol pyrophostatase (n-C18:1) (EC 3.6.1.26), encoded by WP_001326656.1 or A1WQ_RS23420. MetaNetX MNXR68495.
- CDP-1,2-dioctadec-11-enoylglycerol + Glycerol 3-phosphate → CMP + H+ + Phosphatidylglycerophosphate (dioctadec-11-enoyl, n-C18:1) in the cytosol. Phosphatidylglycerol synthase (n-C18:1) (EC 2.7.8.5), encoded by A1WQ_RS11345 or A1WQ_RS13650 or WP_001160187.1. MetaNetX MNXR69699.
- H2O + Phosphatidylglycerophosphate (dioctadec-11-enoyl, n-C18:1) → Phosphatidylglycerol (dioctadec-11-enoyl, n-C18:1) + phosphate in the cytosol. phosphatidylglycerol phosphate phosphatase (n-C18:1) (EC 3.1.3.27), encoded by (WP_000154044.1 or A1WQ_RS19115) or (A1WQ_RS14410 or WP_001256538.1). MetaNetX MNXR69687.
- CDP-1,2-dioctadec-11-enoylglycerol + L-serine → CMP + H+ + phosphatidylserine (dioctadec-11-enoyl, n-C18:1) in the cytosol. Phosphatidylserine syntase (n-C18:1) (EC 2.7.8.8), encoded by A1WQ_RS07150. MetaNetX MNXR69818.
- H+ + phosphatidylserine (dioctadec-11-enoyl, n-C18:1) → CO2 + phosphatidylethanolamine (dioctadec-11-enoyl, n-C18:1) in the cytosol. Phosphatidylserine decarboxylase (n-C18:1) (EC 4.1.1.65), encoded by A1WQ_RS22200. MetaNetX MNXR69807.
- 1-octadec-11-enoyl-sn-glycerol 3-phosphate + H2O → Glycerol 3-phosphate + H+ + octadecenoate (n-C18:1) in the cytosol. Lysophospholipase L1 (2-acylglycerophosphotidate, n-C18:1) (EC 3.1.1.5), encoded by WP_000487640.1 or A1WQ_RS01060. MetaNetX MNXR69337.
- fa4coa,Anteiso-C15:0 CoA Anteisopentadecanoyl-CoA + Glycerol 3-phosphate + H+ → 1-anteisopentadecanoyl-sn-glycerol 3-phosphate (12-methyl-tetradecanoyl, anteiso-C15) + CoA in the cytosol. anteisopentadecanoyl-glycerol-3-phosphate O-acyltransferase (EC 2.3.1.15), encoded by (A1WQ_RS22815 or WP_001272796.1) or (A1WQ_RS15670 and A1WQ_RS04690). MetaNetX MNXR28666.
- 1-anteisopentadecanoyl-sn-glycerol 3-phosphate (12-methyl-tetradecanoyl, anteiso-C15) + fa4coa,Anteiso-C15:0 CoA Anteisopentadecanoyl-CoA → CoA + H+ + 1,2-dianteisopentadecanoyl-sn-glycerol 3-phosphate (12-methyl-tetradecanoyl, anteiso-C15) in the cytosol. anteisopentadecanoyl-1-acylglycerol-3-phosphate O-acyltransferase (EC 2.3.1.51), encoded by A1WQ_RS04880 or WP_000965722.1. MetaNetX MNXR28675.
- CTP + H+ + 1,2-dianteisopentadecanoyl-sn-glycerol 3-phosphate (12-methyl-tetradecanoyl, anteiso-C15) → CDP-1,2-dianteisopentadecanoylglycerol (12-methyl-tetradecanoyl, anteiso-C15) + Diphosphate in the cytosol. anteisopentadecanoyl-phosphatidate cytidylyltransferase (EC 2.7.7.41), encoded by A1WQ_RS13645 or WP_000922446.1 or A1WQ_RS20060. MetaNetX MNXR80505.
- CDP-1,2-dianteisopentadecanoylglycerol (12-methyl-tetradecanoyl, anteiso-C15) + Glycerol 3-phosphate → CMP + H+ + Phosphatidylglycerophosphate (12-methyl-tetradecanoyl, anteiso-C15) in the cytosol. anteisopentadecanoyl-CDPdiacylglycerolsn-glycerol-3-phosphate 3-phosphatidyltransferase (EC 2.7.8.5), encoded by WP_001160187.1 or A1WQ_RS13650 or A1WQ_RS11345. MetaNetX MNXR28720.
- H2O + Phosphatidylglycerophosphate (12-methyl-tetradecanoyl, anteiso-C15) → Phosphatidylglycerol (12-methyl-tetradecanoyl, anteiso-C15) + phosphate in the cytosol. anteisopentadecanoyl-Phosphatidylglycerophosphate phosphohydrolase (EC 3.1.3.27), encoded by (WP_000154044.1 or A1WQ_RS19115) or (A1WQ_RS14410 or WP_001256538.1). MetaNetX MNXR28726.
- CDP-1,2-dianteisopentadecanoylglycerol (12-methyl-tetradecanoyl, anteiso-C15) + L-serine → CMP + H+ + Phosphatidylserine (12-methyl-tetradecanoyl, anteiso-C15) in the cytosol. anteisopentadecanoyl-CDPdiacylglycerol-serine O-phosphatidyltransferase (EC 2.7.8.8), encoded by A1WQ_RS07150. MetaNetX MNXR28687.
- H+ + Phosphatidylserine (12-methyl-tetradecanoyl, anteiso-C15) → CO2 + Phosphatidylethanolamine (12-methyl-tetradecanoyl, anteiso-C15) in the cytosol. anteisopentadecanoyl-phosphatidylserine decarboxylase (EC 4.1.1.65), encoded by A1WQ_RS22200. MetaNetX MNXR28693.
- fa12coa,Anteiso-C17:0 CoA Anteisoheptadecanoyl-CoA + Glycerol 3-phosphate → 1-anteisoheptadecanoyl-sn-glycerol 3-phosphate (14-methyl-hexadecanoyl, anteiso-C17) + CoA in the cytosol. anteisoheptadecanoyl-glycerol-3-phosphate O-acyltransferase (EC 2.3.1.15), encoded by (A1WQ_RS22815 or WP_001272796.1) or (A1WQ_RS15670 and A1WQ_RS04690). MetaNetX MNXR28663.
- 1-anteisoheptadecanoyl-sn-glycerol 3-phosphate (14-methyl-hexadecanoyl, anteiso-C17) + fa12coa,Anteiso-C17:0 CoA Anteisoheptadecanoyl-CoA → CoA + 1,2-dianteisoheptadecanoyl-sn-glycerol 3-phosphate (14-methyl-hexadecanoyl, anteiso-C17) in the cytosol. anteisoheptadecanoyl-1-acylglycerol-3-phosphate O-acyltransferase (EC 2.3.1.51), encoded by WP_000965722.1 or A1WQ_RS04880. MetaNetX MNXR28671.
- CTP + H+ + 1,2-dianteisoheptadecanoyl-sn-glycerol 3-phosphate (14-methyl-hexadecanoyl, anteiso-C17) → CDP-1,2-dianteisoheptadecanoylglycerol (14-methyl-hexadecanoyl, anteiso-C17) + Diphosphate in the cytosol. anteisoheptadecanoyl-phosphatidate cytidylyltransferase (EC 2.7.7.41), encoded by A1WQ_RS20060 or A1WQ_RS13645 or WP_000922446.1. MetaNetX MNXR80502.
- CDP-1,2-dianteisoheptadecanoylglycerol (14-methyl-hexadecanoyl, anteiso-C17) + Glycerol 3-phosphate → CMP + H+ + Phosphatidylglycerophosphate (14-methyl-hexadecanoyl, anteiso-C17) in the cytosol. anteisoheptadecanoyl-CDPdiacylglycerolsn-glycerol-3-phosphate 3-phosphatidyltransferase (EC 2.7.8.5), encoded by A1WQ_RS11345 or A1WQ_RS13650 or WP_001160187.1. MetaNetX MNXR28717.
- H2O + Phosphatidylglycerophosphate (14-methyl-hexadecanoyl, anteiso-C17) → Phosphatidylglycerol (14-methyl-hexadecanoyl, anteiso-C17) + phosphate in the cytosol. anteisoheptadecanoyl-Phosphatidylglycerophosphate phosphohydrolase (EC 3.1.3.27), encoded by (A1WQ_RS19115 or WP_000154044.1) or (WP_001256538.1 or A1WQ_RS14410). MetaNetX MNXR28723.
- CDP-1,2-dianteisoheptadecanoylglycerol (14-methyl-hexadecanoyl, anteiso-C17) + L-serine → CMP + H+ + Phosphatidylserine (14-methyl-hexadecanoyl, anteiso-C17) in the cytosol. anteisoheptadecanoyl-CDPdiacylglycerol-serine O-phosphatidyltransferase (EC 2.7.8.8), encoded by A1WQ_RS07150. MetaNetX MNXR28684.